Pathway: Galactose metabolism - Campylobacter sp. VBCF_01 NA2
KEGG pathway camv00052
Organism: Campylobacter sp. VBCF_01 NA2 (Prokaryotes > Bacteria > Campylobacterota > Campylobacter)
Derived from the reference map by orthology, which does not show that the pathway is active here.
Only part of this genome's gene assignments is listed here.
Class: Metabolism > Carbohydrate metabolism

[Reactions]
- UDP-alpha-D-galactose <=> UDP-glucose. UDP-glucose <=> UDP-alpha-D-galactose (R00291, EC 5.1.3.2). Catalysed by UDP-glucose 4-epimerase: galE (PF027_05210).
